Glutathione metabolism - Burkholderia thailandensis MSMB121
KEGG pathway btd00480
Organism: Burkholderia thailandensis MSMB121 (Prokaryotes > Bacteria > Betaproteobacteria > Burkholderia)
Projected from a reference pathway through KEGG orthologs, so not all of it need apply to this organism.
Class: Metabolism > Metabolism of other amino acids

[Glutathione biosynthesis, glutamate => glutathione (module M00118, complete in this genome)]
(1) L-Glutamate => gamma-L-Glutamyl-L-cysteine. ATP + L-Glutamate + L-Cysteine <=> ADP + Orthophosphate + gamma-L-Glutamyl-L-cysteine (R00894, EC 6.3.2.2). Catalysed by glutamate---cysteine ligase: gshA (BTI_16), gshA (BTI_3297); glutamate---cysteine ligase / carboxylate-amine ligase: ybdK (BTI_126).
(2) gamma-L-Glutamyl-L-cysteine => Glutathione. ATP + gamma-L-Glutamyl-L-cysteine + Glycine <=> ADP + Orthophosphate + Glutathione (R00497, EC 6.3.2.3). Catalysed by glutathione synthase: gshB (BTI_3296).

[Further reactions]
5-Oxoproline => L-Glutamate. ATP + 5-Oxoproline + 2 H2O <=> ADP + Orthophosphate + L-Glutamate (R00251, EC 3.5.2.9). Catalysed by 5-oxoprolinase (ATP-hydrolysing) subunit A: BTI_3485, BTI_4597; 5-oxoprolinase (ATP-hydrolysing) subunit B: BTI_3483; 5-oxoprolinase (ATP-hydrolysing) subunit C: BTI_3484.
NADPH + Glutathione disulfide => NADP+ + Glutathione. 2 Glutathione + NADP+ <=> Glutathione disulfide + NADPH + H+ (R00115, EC 1.8.1.7). Catalysed by glutathione reductase (NADPH): gor (BTI_3427).
Glutathione => Glutathione disulfide. Hydrogen peroxide + 2 Glutathione <=> Glutathione disulfide + 2 H2O (R00274, EC 1.11.1.9). Catalysed by glutathione peroxidase: BTI_1456.
Glutathione => Cys-Gly + L-Glutamate. Glutathione + H2O <=> Cys-Gly + L-Glutamate (R00494, EC 3.4.19.13). Catalysed by gamma-glutamyltranspeptidase / glutathione hydrolase: BTI_3096, ggt (BTI_3317), ggt (BTI_3775).
Cys-Gly => Glycine + L-Cysteine. Cys-Gly + H2O <=> L-Cysteine + Glycine (R00899, EC 3.4.11.1, 3.4.11.2). Catalysed by leucyl aminopeptidase: BTI_2862; aminopeptidase N: pepN (BTI_1065), BTI_509.
Glutathione + L-Amino acid => (5-L-Glutamyl)-L-amino acid + Cys-Gly. Glutathione + L-Amino acid <=> Cys-Gly + (5-L-Glutamyl)-L-amino acid (R01262, EC 2.3.2.2). Catalysed by gamma-glutamyltranspeptidase / glutathione hydrolase: BTI_3096, ggt.
RX + Glutathione => R-S-Glutathione. RX + Glutathione <=> Halide + R-S-Glutathione (R03522, EC 2.5.1.18). Catalysed by glutathione S-transferase: gst (BTI_1250), gtt2 (BTI_1404), BTI_2610, BTI_3389, BTI_3478, BTI_3879, BTI_3948, BTI_5028, BTI_5463.
R-S-Glutathione => R-S-Cysteinylglycine + L-Glutamate. R-S-Glutathione + H2O <=> R-S-Cysteinylglycine + L-Glutamate (R03916, EC 2.3.2.2). Catalysed by gamma-glutamyltranspeptidase / glutathione hydrolase: BTI_3096, ggt.
R-S-Cysteinylglycine => S-Substituted L-cysteine + Glycine. R-S-Cysteinylglycine + H2O <=> S-Substituted L-cysteine + Glycine (R04951, EC 3.4.11.1, 3.4.11.2). Catalysed by leucyl aminopeptidase: BTI_2862; aminopeptidase N: pepN, BTI_509.
Glutathione <=> Cys-Gly + 5-Oxoproline (R11861, EC 4.3.2.7). Catalysed by glutathione-specific gamma-glutamylcyclotransferase: BTI_3117.
Glutathione => Glutathione disulfide. 2 Glutathione + ROOH <=> Glutathione disulfide + H2O + ROH (R12578, EC 1.11.1.27). Catalysed by glutaredoxin/glutathione-dependent peroxiredoxin: BTI_587.
NADP+ => NADPH. Isocitrate + NADP+ <=> 2-Oxoglutarate + CO2 + NADPH + H+ (R00267, EC 1.1.1.42). Catalysed by isocitrate dehydrogenase: icd (BTI_2921).
NADP+ => NADPH. 6-Phospho-D-gluconate + NADP+ <=> D-Ribulose 5-phosphate + CO2 + NADPH + H+ (R01528, EC 1.1.1.44). Catalysed by 6-phosphogluconate dehydrogenase: gnd (BTI_4259).
NADP+ => NADPH. beta-D-Glucose 6-phosphate + NADP+ <=> D-Glucono-1,5-lactone 6-phosphate + NADPH + H+ (R02736, EC 1.1.1.363, 1.1.1.49). Catalysed by glucose-6-phosphate 1-dehydrogenase: zwf (BTI_1010).
Putrescine => Spermidine. S-Adenosylmethioninamine + Putrescine <=> 5'-Methylthioadenosine + Spermidine (R01920, EC 2.5.1.16). Catalysed by spermidine synthase: BTI_3660, BTI_654.
Cadaverine => Aminopropylcadaverine. S-Adenosylmethioninamine + Cadaverine <=> 5'-Methylthioadenosine + Aminopropylcadaverine (R08359, EC 2.5.1.16). Catalysed by spermidine synthase: BTI_3660, BTI_654.

[Modules complete in this genome]
Glutathione biosynthesis, glutamate => glutathione (M00118)
